AGORA2 Clostridium sp L2 50: genome-scale metabolic model of Clostridium sp L2 50 (version 2.01)
AGORA2 reconstructs the metabolism of human-associated microbes: drafts from KBase/ModelSEED refined with the DEMETER pipeline (Heinken et al. 2023, PMID 36658342).

The model has 898 reactions, 874 metabolites and 637 genes. Metabolites by compartment: cytosol 789, extracellular space 85.

Subsystems (reactions, genes):
- Glycerophospholipid metabolism: 152, 17
- Exchange/demand reaction: 99, 111
- Transport, extracellular: 80, 70
- Fatty acid synthesis: 66, 11
- Nucleotide interconversion: 41, 25
- Cell wall biosynthesis: 29, 21
- Valine, leucine, and isoleucine metabolism: 23, 19
- Folate metabolism: 22, 17
- Glycolysis/gluconeogenesis: 22, 22
- Peptide metabolism: 18, 3
- Methionine and cysteine metabolism: 16, 21
- Pyruvate metabolism: 15, 17
- NAD metabolism: 15, 11
- Glycine, serine, alanine, and threonine metabolism: 14, 12
- Arginine and proline metabolism: 13, 14
- Terpenoid backbone biosynthesis: 13, 10
- Thiamine metabolism: 12, 18
- Phenylalanine metabolism: 12, 12
- CoA synthesis: 11, 8
- Purine synthesis: 11, 12
- Starch and sucrose metabolism: 11, 10
- Pyrimidine synthesis: 11, 16
- Histidine metabolism: 11, 10
- Lysine metabolism: 10, 10
- Tryptophan metabolism: 10, 13
- Vitamin B2 metabolism: 10, 9
- Purine catabolism: 9, 6
- Butanoate metabolism: 8, 4
- Vitamin B6 metabolism: 8, 9
- Glutamate metabolism: 8, 11
- Fatty acid oxidation: 8, 5
- Pentose phosphate pathway: 8, 9
- Aminosugar metabolism: 7, 12
- Alanine and aspartate metabolism: 7, 10
- Urea cycle: 6, 7
- Reactions with no subsystem: 6, 11
- Pyrimidine catabolism: 6, 6
- Bile acid metabolism: 5, 2
- Citric acid cycle: 5, 8
- Tyrosine metabolism: 4, 6
- Nucleotide salvage pathway: 4, 3
- Drug metabolism: 4, 2
- Galactose metabolism: 4, 5
- Plant polysaccharide degradation: 4, 3
- Unassigned: 4, 4
- Biotin metabolism: 3, 2
- Cholesterol metabolism: 3, 3
- Fructose and mannose metabolism: 3, 2
- Lipopolysaccharide biosynthesis: 3, 3
- Glyoxylate and dicarboxylate metabolism: 3, 5
- Propanoate metabolism: 3, 3
- Nucleotide sugar metabolism: 2, 3
- Pentose and glucuronate interconversions: 2, 2
- Glutathione metabolism: 1, 3
- Beta-alanine metabolism: 1, 1
- Benzoate degradation: 1, 3
- Heme synthesis: 1, 1
- Heparan sulfate degradation: 1, 1
- tRNA Charging: 1, 1
- Tetrahydrobiopterin metabolism: 1, 1
- Miscellaneous: 1, 0
- Biosynthesis of siderophore group nonribosomal peptides: 1, 1
- Oxidative phosphorylation: 1, 1
- ROS detoxification: 1, 2
- Vitamin B12 metabolism: 1, 1
- Zeatin biosynthesis: 1, 1
- Sulfur metabolism: 1, 0

Biomass reaction biomass525: 0.0078094 acyl carrier protein + 0.092476 Peptidoglycan polymer (n subunits) + 0.50006 L-alanine + 0.0078094 S-Adenosyl-L-methionine + 0.28827 L-arginine + 0.23468 L-asparagine + 0.23468 L-aspartate + 40.1701 ATP + 0.0078094 calcium(2+) + 0.0078094 Chloride + 0.0078094 Coenzyme A + 0.0078094 Co2+ + 0.12988 CTP + 0.0078094 Cu2+ + 0.08898 L-cysteine + 0.011747 dATP + 0.011747 dCTP + 0.011747 dGTP + DNA replication + 0.011747 dTTP + 0.0078094 Flavin adenine dinucleotide oxidized + 0.0078094 Fe2+ + 0.0078094 Fe3+ + 0.25601 L-glutamine + 0.25601 L-glutamate + 0.5958 Glycine + 0.001806 glycerol teichoic acid (n=45), linked, unsubstituted + 0.001806 glycerol teichoic acid (n=45), linked, D-ala substituted + 0.001806 glycerol teichoic acid (n=45), linked, glucose substituted + 0.2091 GTP + 34.7965 Water + 0.092623 L-histidine + 0.28255 L-isoleucine + 0.0078094 potassium + 0.43866 L-leucine + 0.33355 L-lysine + 0.14934 L-methionine + 0.0078094 magnesium + 0.0078094 Mn2+ + 0.0078094 Nicotinamide adenine dinucleotide + 0.0078094 Nicotinamide adenine dinucleotide phosphate + 0.18056 L-phenylalanine + 0.21543 L-proline + Protein biosynthesis + 0.0078094 Pyridoxal 5-phosphate + 0.0078094 Riboflavin + RNA transcription + 0.2097 L-serine + 0.0078094 sulfate + 0.001885 minor teichoic acid (acetylgalactosamine glucose phosphate, n=30) + 0.24665 L-threonine + 0.055157 L-tryptophan + 0.13425 L-tyrosine + 0.092476 Undecaprenyl diphosphate + 0.001806 UDP-D-glucuronate + 0.14027 UTP + 0.4116 L-valine + 0.0078094 Zinc => 0.092476 Peptidoglycan polymer (n-1 subunits) + 40 ADP + 0.0078094 apoprotein + Produced biomass + 40 proton + 39.9922 hydrogenphosphate + 0.6024 Diphosphate